bin1.fa_assembly.RAST.mdl (vicru93/Community-scale-metabolic-modelling-in-AD): Riboflavin metabolism
Organism: an organism or community that the file does not name
4 reactions and 1 gene.
The model file names no subsystems; reactions are grouped by the subsystem or pathway that their identifiers have in BiGG, VMH, KEGG or MetaCyc, so a group may be only a fragment of its pathway.

1. D-ribulose 5-phosphate formate-lyase (L-3,4-dihydroxybutan-2-one 4-phosphate-forming) (rxn05040_c0), EC 4.1.99.12
   D-Ribulose5-phosphate => Formate + H+ + 3-4-dihydroxy-2-butanone4-phosphate  (cytosol)
   Genes: bin1.fa_assembly.RAST.CDS.621
   Rhea 18458, 18460; KEGG R07281; MetaNetX MNXR97178

2. GTP 7,8-8,9-dihydrolase (diphosphate-forming) (rxn00300_c0), EC 3.5.4.25
   3 H2O + GTP => PPi + Formate + 3 H+ + 2,5-Diamino-6-(5'-phosphoribosylamino)-4-pyrimidineone  (cytosol)
   Genes: bin1.fa_assembly.RAST.CDS.621
   Rhea 24899, 23705; KEGG R00425; MetaNetX MNXR100455, MNXR141834

3. ATP:riboflavin 5'-phosphotransferase (rxn00392_c0), EC 2.7.1.26
   ATP + Riboflavin => ADP + FMN + H+  (cytosol)
   Rhea 14358, 14360; KEGG R00549; MetaNetX MNXR103429

4. ATP:FMN adenylyltransferase (rxn00122_c0), EC 2.7.7.2
   ATP + FMN => PPi + FAD  (cytosol)
   Rhea 17238, 17240; KEGG R00161; MetaNetX MNXR95501